One subsystem of AGORA2 Salmonella enterica subsp enterica serovar Enteritidis str 639672 46, a genome-scale metabolic model of Salmonella enterica subsp enterica serovar Enteritidis str 639672 46, version 2.01: 7 reactions and 10 genes.

1. N-acetylglutamate synthase, EC 2.3.1.1
   Acetyl-CoA + L-glutamate -> N-acetyl-L-glutamate(2-) + CoA + H+  (cytosol)
   Genes: 910418.3.4664_1.peg
   MetaNetX MNXR30582

2. Acetylornithine deacetylase, reversible, EC 3.5.1.14, 3.5.1.16
   N(2)-acetyl-L-ornithine + H2O <-> Acetate + Ornithine  (cytosol)
   Genes: 910418.3.1834_14.peg or 910418.3.2626_10.peg or 910418.3.3009_8.peg
   MetaNetX MNXR30607

3. ornithine carbamoyltransferase, EC 2.1.3.3
   Carbamoyl phosphate + Ornithine <-> L-citrulline + H+ + phosphate  (cytosol)
   Genes: 910418.3.1245_21.peg or 910418.3.1251_21.peg
   MetaNetX MNXR51003

4. Ornithine Decarboxylase, EC 4.1.1.17
   H+ + Ornithine -> CO2 + Putrescine  (cytosol)
   Genes: SEEE7246_RS45055 or SEEE7246_RS39325
   Rhea 22967; KEGG R00670; MetaNetX MNXR102209

5. Spermidine Synthase, EC 2.5.1.16
   S-Adenosylmethioninamine + Putrescine -> 5-Methylthioadenosine + H+ + Spermidine  (cytosol)
   Genes: SEEE7246_RS33365
   KEGG R01920; MetaNetX MNXR95860

6. N-acetyl-g-glutamyl-phosphate reductase, EC 1.2.1.38
   2-acetamido-5-oxopentanoate + NADP+ + phosphate <-> N-acetyl-L-gamma-glutamyl phosphate(3-) + H+ + NADPH  (cytosol)
   Genes: 910418.3.455.peg
   MetaNetX MNXR571

7. L-Glutamate 5-Semialdehyde Dehydratase (Spontaneous)
   L-Glutamate 5-semialdehyde -> 1-Pyrroline-5-carboxylate + H2O + H+  (cytosol)
   Rhea 28237; KEGG R03314; MetaNetX MNXR99897

Genes: 910418.3.4664_1.peg, 910418.3.1834_14.peg, 910418.3.2626_10.peg, 910418.3.3009_8.peg, 910418.3.455.peg, 910418.3.1245_21.peg, 910418.3.1251_21.peg, SEEE7246_RS45055, SEEE7246_RS39325, SEEE7246_RS33365

Subsystem: Urea cycle